A KEGG organism pathway
Organism: Rickettsia rickettsii Hlp#2 (Prokaryotes > Bacteria > Alphaproteobacteria > Rickettsia)
Derived from the reference map by orthology, which does not show that the pathway is active here.

[Interactions and regulation (reference wiring, genes placed by orthology)]
- Lipopolysaccharide is linked to the complex of RPK_00015 [wzt] + RPK_00020 [wzm] (relation type not given).
- Lipoprotein is linked to the complex of RPK_05960 [lolD] + RPK_05955 [lolC_E_F] (relation type not given).
- Lipopolysaccharide is linked to the complex of RPK_02780 [lptB] + RPK_06525 [lptG] + RPK_07360 [lptF] (relation type not given).
- Heme is linked to the complex of RPK_06695 [ccmA] + RPK_01985 [ccmB] + RPK_07030 [ccmC] (relation type not given).
- Phospholipid is linked to the complex of RPK_00715 [mlaF] + RPK_00710 [mlaE] + RPK_00685 [mlaC] + RPK_06115 [mlaD] (relation type not given).
- Zinc cation is linked to the complex of RPK_07055 [znuC] + RPK_05270 [znuB] + RPK_00095 [znuA] (relation type not given).
- Biotin is linked to RPK_02675 [bioY] (relation type not given).
- Biotin is linked to RPK_02675 [bioY] (relation type not given).

[Genes]
- RPK_00715: phospholipid/cholesterol/gamma-HCH transport system ATP-binding protein [K02065]
- RPK_00710: phospholipid/cholesterol/gamma-HCH transport system permease protein [K02066]
- RPK_06115: phospholipid/cholesterol/gamma-HCH transport system substrate-binding protein [K02067]
- RPK_06695: cytochrome c biogenesis protein CcmA [K02193; EC 7.6.2.5]
- RPK_01985: heme exporter protein B [K02194]
- RPK_07030: heme exporter protein C [K02195]
- RPK_02675: biotin transport system substrate-specific component [K03523]
- RPK_02780: ABC transporter ATP-binding protein [K06861; EC 7.5.2.5]
- RPK_07360: lipopolysaccharide export system permease protein [K07091]
- RPK_00685: phospholipid transport system substrate-binding protein [K07323]
- RPK_00020: homopolymeric O-antigen transport system permease protein [K09690]
- RPK_00015: O-antigen export system ATP-binding protein [K09691; EC 7.5.2.14]
- RPK_05955: lipoprotein-releasing system permease protein [K09808]
- RPK_05960: lipoprotein-releasing system ATP-binding protein [K09810; EC 7.6.2.-]
- RPK_00095: zinc transport system substrate-binding protein [K09815]
- RPK_05270: zinc transport system permease protein [K09816]
- RPK_07055: high-affinity zinc uptake system ATP-binding protein [K09817; EC 7.2.2.20]
- RPK_03465: phospholipid-lipopolysaccharide ABC transporter [K11085; EC 7.5.2.6]
- RPK_06525: lipopolysaccharide export system permease protein [K11720]
- RPK_04055: type I protein secretion ATP-binding protein [K12536]

Name of this pathway: ABC transporters - Rickettsia rickettsii Hlp#2
KEGG pathway rrp02010
Class: Environmental Information Processing > Membrane transport
